Cardiolipin Biosynthesis CL(8:0/14:0/i-21:0/24:0) (SMP0674937)

Organism: Rattus norvegicus
Category: Metabolite Pathway / Metabolic
Propagated by homology from SMP0230495

Description
Cardiolipin (CL) is an important component of the inner mitochondrial membrane where it constitutes about 20% of the total lipid composition. It is essential for the optimal function of numerous enzymes that are involved in mitochondrial energy metabolism (Wikipedia). Cardiolipin biosynthesis occurs mainly in the mitochondria, but there also exists an alternative synthesis route for CDP-diacylglycerol that takes place in the endoplasmic reticulum. This second route may supplement this pathway. All membrane-localized enzymes are coloured dark green in the image. First, dihydroxyacetone phosphate (or glycerone phosphate) from glycolysis is used by the cytosolic enzyme glycerol-3-phosphate dehydrogenase [NAD(+)] to synthesize sn-glycerol 3-phosphate. Second, the mitochondrial outer membrane enzyme glycerol-3-phosphate acyltransferase esterifies an acyl-group to the sn-1 position of sn-glycerol 3-phosphate to form 1-acyl-sn-glycerol 3-phosphate (lysophosphatidic acid or LPA). Third, the enzyme 1-acyl-sn-glycerol-3-phosphate acyltransferase converts LPA into phosphatidic acid (PA or 1,2-diacyl-sn-glycerol 3-phosphate) by esterifying an acyl-group to the sn-2 position of the glycerol backbone. PA is then transferred to the inner mitochondrial membrane to continue cardiolipin synthesis. Fourth, magnesium-dependent phosphatidate cytidylyltransferase catalyzes the conversion of PA into CDP-diacylglycerol. Fifth, CDP-diacylglycerol--glycerol-3-phosphate 3-phosphatidyltransferase synthesizes phosphatidylglycerophosphate (PGP). Sixth, phosphatidylglycerophosphatase and protein-tyrosine phosphatase dephosphorylates PGP to form phosphatidylglycerol (PG). Last, cardiolipin synthase catalyzes the synthesis of cardiolipin by transferring a phosphatidyl group from a second CDP-diacylglycerol to PG. It requires a divalent metal cation cofactor.

References
PMID 15057822, PMID 22673903, PMID 15489334, PMID 15632090